EMBL GEMs Ruminococcus gauvreauii DSM 19829: Transport
Organism: Ruminococcus gauvreauii DSM 19829
69 reactions and 96 genes.
The model file names no subsystems; reactions are grouped by the subsystem or pathway that their identifiers have in BiGG, VMH, KEGG or MetaCyc, so a group may be only a fragment of its pathway.

1. 2 Phosphoglycolate transport inout via proton symport
   H+ [extracellular space] + 2-Phosphoglycolate [extracellular space] <-> 2-Phosphoglycolate [cytosol] + H+ [cytosol]

2. 5 Methylthio D ribose transport inout via proton symport
   5-Methylthio-D-ribose [extracellular space] + H+ [extracellular space] <-> 5-Methylthio-D-ribose [cytosol] + H+ [cytosol]

3. L arabinitol transport via passive diffusion
   L Arabinitol [extracellular space] <-> L Arabinitol [cytosol]

4. N acetyl D mannosamine proton symport
   N-Acetyl-D-mannosamine [extracellular space] + H+ [extracellular space] -> N-Acetyl-D-mannosamine [cytosol] + H+ [cytosol]

5. L-arabinose transport via proton symport
   L-Arabinose [extracellular space] + H+ [extracellular space] <-> L-Arabinose [cytosol] + H+ [cytosol]
   Genes: WP_049898109.1

6. Calcium efflux  via ABC system, EC 3.6.3, 3.6.3.8
   ATP [cytosol] + Calcium [cytosol] + H2O [cytosol] -> ADP [cytosol] + H+ [cytosol] + Phosphate [cytosol] + Calcium [extracellular space]
   Genes: WP_028529999.1

7. Cadmium transport out via ABC system, EC 3.6.3.46
   ATP [cytosol] + Cadmium [cytosol] + H2O [cytosol] -> ADP [cytosol] + H+ [cytosol] + Phosphate [cytosol] + Cadmium [extracellular space]
   Genes: WP_028527424.1 or WP_083963473.1

8. Citrate transport in via Mn complex
   Citrate [extracellular space] + H+ [extracellular space] + Mn2+ [extracellular space] -> Citrate [cytosol] + H+ [cytosol] + Mn2+ [cytosol]

9. Chloride transport via proton antiport (2:1) (periplasm)
   H+ [cytosol] + 2 Chloride [extracellular space] <-> 2 Chloride [cytosol] + H+ [extracellular space]

10. Cobalt transport via ABC system
   ATP [cytosol] + H2O [cytosol] + Co2+ [extracellular space] -> ADP [cytosol] + Co2+ [cytosol] + H+ [cytosol] + Phosphate [cytosol]
   Genes: (WP_028528990.1 and WP_028530289.1 and WP_044983646.1) or (WP_028530490.1 and WP_028530491.1 and WP_028530492.1)

11. Cytosine transport in via proton symport
   Cytosine [extracellular space] + H+ [extracellular space] -> Cytosine [cytosol] + H+ [cytosol]
   Genes: WP_028530179.1

12. Copper export via ATPase, EC 3.6.3.4
   ATP [cytosol] + Cu2+ [cytosol] + H2O [cytosol] -> ADP [cytosol] + H+ [cytosol] + Phosphate [cytosol] + Cu2+ [extracellular space]
   Genes: WP_028529177.1

13. D-alanine transport via proton symport
   D-Alanine [extracellular space] + H+ [extracellular space] <-> D-Alanine [cytosol] + H+ [cytosol]
   Genes: WP_083963450.1

14. D-serine transport via proton symport
   H+ [extracellular space] + D-Serine [extracellular space] <-> H+ [cytosol] + D-Serine [cytosol]
   Genes: WP_083963450.1

15. Ethanolamine transport inout via proton symport
   Ethanolamine [extracellular space] + H+ [extracellular space] -> Ethanolamine [cytosol] + H+ [cytosol]
   Genes: WP_028527571.1

16. Iron (II) transport via ABC system
   ATP [cytosol] + H2O [cytosol] + Fe2+ [extracellular space] -> ADP [cytosol] + Fe2+ [cytosol] + H+ [cytosol] + Phosphate [cytosol]
   Genes: WP_028527796.1 or WP_028529638.1 or WP_028530301.1 or (WP_028527322.1 and WP_028527323.1)

17. Fumarate reversible transport via symport
   Fumarate [extracellular space] + H+ [extracellular space] <-> Fumarate [cytosol] + H+ [cytosol]
   Genes: WP_028527682.1

18. D-galactose transport via ABC system, EC 3.6.3.17
   ATP [cytosol] + H2O [cytosol] + D-Galactose [extracellular space] -> ADP [cytosol] + D-Galactose [cytosol] + H+ [cytosol] + Phosphate [cytosol]
   Genes: WP_049898352.1

19. D galactose transport in via proton symport
   D-Galactose [extracellular space] + H+ [extracellular space] -> D-Galactose [cytosol] + H+ [cytosol]
   Genes: WP_028528454.1

20. Galactitol transport via PEP:Pyr PTS
   Phosphoenolpyruvate [cytosol] + Galactitol [extracellular space] -> Galactitol 1-phosphate [cytosol] + Pyruvate [cytosol]

21. D-galacturonate transport via proton symport, reversible
   D-Galacturonate [extracellular space] + H+ [extracellular space] <-> D-Galacturonate [cytosol] + H+ [cytosol]
   Genes: WP_028528802.1

22. D-glucose transport via ABC system, EC 3.6.3.17
   ATP [cytosol] + H2O [cytosol] + D-Glucose [extracellular space] -> ADP [cytosol] + D-Glucose [cytosol] + H+ [cytosol] + Phosphate [cytosol]
   Genes: WP_028527409.1 and WP_028529486.1 and WP_028530150.1

23. D-gluconate transport via proton symport, reversible
   D-Gluconate [extracellular space] + H+ [extracellular space] <-> D-Gluconate [cytosol] + H+ [cytosol]

24. D-glucuronate transport via proton symport, reversible
   D-Glucuronate [extracellular space] + H+ [extracellular space] <-> D-Glucuronate [cytosol] + H+ [cytosol]
   Genes: WP_028528802.1

25. L-glutamine transport via ABC system, EC 3.6.3.21
   ATP [cytosol] + H2O [cytosol] + L-Glutamine [extracellular space] -> ADP [cytosol] + L-Glutamine [cytosol] + H+ [cytosol] + Phosphate [cytosol]
   Genes: WP_028528869.1 and WP_028529596.1 and WP_028529597.1 and WP_028529598.1

26. L-glutamate transport via ABC system, EC 3.6.3.21
   ATP [cytosol] + H2O [cytosol] + L-Glutamate [extracellular space] -> ADP [cytosol] + L-Glutamate [cytosol] + H+ [cytosol] + Phosphate [cytosol]
   Genes: WP_028528868.1 and WP_028528869.1

27. Glycine betaine transport via proton symport, reversible
   Glycine betaine [extracellular space] + H+ [extracellular space] <-> Glycine betaine [cytosol] + H+ [cytosol]

28. Sn-Glycerol 3-phosphate transport via ABC system, EC 3.6.3.20
   ATP [cytosol] + H2O [cytosol] + Glycerol 3-phosphate [extracellular space] -> ADP [cytosol] + Glycerol 3-phosphate [cytosol] + H+ [cytosol] + Phosphate [cytosol]
   Genes: WP_028527733.1 and WP_028527861.1 and WP_049898316.1

29. Indoleacetaldehyde transport  extracellular
   Indole 3 acetaldehyde [cytosol] <-> Indole 3 acetaldehyde [extracellular space]

30. L isoleucine reversible transport via proton symport
   H+ [extracellular space] + L-Isoleucine [extracellular space] <-> H+ [cytosol] + L-Isoleucine [cytosol]
   Genes: WP_028529665.1 or (WP_028527692.1 and WP_044983030.1)

31. Inositol transport in via proton symport
   H+ [extracellular space] + Myo-Inositol [extracellular space] <-> H+ [cytosol] + Myo-Inositol [cytosol]

32. L leucine reversible transport via proton symport
   H+ [extracellular space] + L-Leucine [extracellular space] <-> H+ [cytosol] + L-Leucine [cytosol]
   Genes: WP_028529665.1 or (WP_028527692.1 and WP_044983030.1)

33. L-leucine transport in via sodium symport
   L-Leucine [periplasm] + Sodium [periplasm] <-> L-Leucine [cytosol] + Sodium [cytosol]

34. Malate HNa lactate antiporter
   L-Lactate [cytosol] + Sodium [cytosol] + 2 H+ [extracellular space] + L-Malate [extracellular space] -> 2 H+ [cytosol] + L-Malate [cytosol] + L-Lactate [extracellular space] + Sodium [extracellular space]
   Genes: WP_028527286.1

35. L malate reversible transport via proton symport
   H+ [extracellular space] + L-Malate [extracellular space] <-> H+ [cytosol] + L-Malate [cytosol]
   Genes: WP_028527682.1

36. Maltose transport via ABC system, EC 3.6.3.19
   ATP [cytosol] + H2O [cytosol] + Maltose [extracellular space] -> ADP [cytosol] + H+ [cytosol] + Maltose [cytosol] + Phosphate [cytosol]
   Genes: WP_028527409.1 and WP_028529486.1 and WP_028530150.1

37. MALTHPabc
   ATP [cytosol] + H2O [cytosol] + Maltoheptaose [extracellular space] -> ADP [cytosol] + H+ [cytosol] + Maltoheptaose [cytosol] + Phosphate [cytosol]
   Genes: WP_028527409.1 and WP_028529486.1 and WP_028530150.1

38. MAN6P transport inout via proton symport
   H+ [extracellular space] + D-Mannose 6-phosphate [extracellular space] <-> H+ [cytosol] + D-Mannose 6-phosphate [cytosol]

39. Mannobiose transport via ABC transporter
   ATP [cytosol] + H2O [cytosol] + Mannobiose (beta-1,4) [extracellular space] -> ADP [cytosol] + H+ [cytosol] + Phosphate [cytosol] + Mannobiose (beta-1,4) [cytosol]
   Genes: WP_028527506.1 and WP_028527508.1 and WP_028529394.1 and WP_049898028.1 and WP_049898029.1

40. Magnesium transport in/out via permease (no H+)
   Magnesium [extracellular space] -> Magnesium [cytosol]
   Genes: WP_028528134.1 or WP_044983006.1

41. Molybdate transport via ABC system, EC 3.6.3.29
   ATP [cytosol] + H2O [cytosol] + Molybdate [extracellular space] -> ADP [cytosol] + H+ [cytosol] + Molybdate [cytosol] + Phosphate [cytosol]
   Genes: WP_028529053.1 and WP_028529054.1 and WP_028529055.1

42. Methanesulfonate transport via ABC system
   ATP [cytosol] + H2O [cytosol] + Methanesulfonate [extracellular space] -> ADP [cytosol] + H+ [cytosol] + Methanesulfonate [cytosol] + Phosphate [cytosol]
   Genes: WP_028530061.1 and WP_028530065.1 and WP_044983505.1

43. Ammonia ireversible transport (periplasm)
   H+ [periplasm] + Ammonium [periplasm] -> H+ [cytosol] + Ammonium [cytosol]
   Genes: WP_028528610.1

44. Nickel transport via ABC system, EC 3.6.3.24
   ATP [cytosol] + H2O [cytosol] + Nickel [extracellular space] -> ADP [cytosol] + H+ [cytosol] + Nickel [cytosol] + Phosphate [cytosol]
   Genes: WP_028527865.1 and WP_028527866.1 and WP_028527867.1 and WP_028527868.1 and WP_049898051.1

45. O-antigen unit (O5) translocase
   H+ [periplasm] + Undecaprenyl diphosphate galactose-rhamnose-mannose-abequose-acetyl [cytosol] -> H+ [cytosol] + Undecaprenyl diphosphate galactose-rhamnose-mannose-abequose-acetyl [periplasm]

46. O-antigen unit (O5) translocase
   Undecaprenyl diphosphate galactose-rhamnose-mannose-abequose-acetyl [periplasm] -> Undecaprenyl diphosphate galactose-rhamnose-mannose-abequose-acetyl [extracellular space]

47. Octadecanoate transport via proton symport
   H+ [periplasm] + Octadecanoate (n-C18:0) [periplasm] -> H+ [cytosol] + Octadecanoate (n-C18:0) [cytosol]

48. Octadecenoate transport via proton symport
   H+ [periplasm] + Octadecenoate (n-C18:1) [periplasm] -> H+ [cytosol] + Octadecenoate (n-C18:1) [cytosol]

49. PACt2r
   H+ [extracellular space] + Phenylacetic acid [extracellular space] <-> H+ [cytosol] + Phenylacetic acid [cytosol]

50. L phenylalanine reversible transport via proton symport
   H+ [extracellular space] + L-Phenylalanine [extracellular space] <-> H+ [cytosol] + L-Phenylalanine [cytosol]

51. Phosphate transport via ABC system, EC 3.6.3.27
   ATP [cytosol] + H2O [cytosol] + Phosphate [extracellular space] -> ADP [cytosol] + H+ [cytosol] + 2 Phosphate [cytosol]
   Genes: WP_083963322.1 or (WP_028528862.1 and WP_028528863.1 and WP_044983301.1 and WP_083963322.1)

52. Phosphate transport in/out via three Na+ symporter
   3 Sodium [extracellular space] + Phosphate [extracellular space] -> 3 Sodium [cytosol] + Phosphate [cytosol]
   Genes: WP_028527407.1

53. L-proline transport via ABC system
   ATP [cytosol] + H2O [cytosol] + L-Proline [extracellular space] -> ADP [cytosol] + H+ [cytosol] + Phosphate [cytosol] + L-Proline [cytosol]
   Genes: WP_028528754.1 and WP_044983180.1

54. Raffinose transport in via proton symport
   H+ [extracellular space] + Raffinose [extracellular space] -> H+ [cytosol] + Raffinose [cytosol]

55. Riboflavin transport in via proton symport
   H+ [extracellular space] + Riboflavin [extracellular space] -> H+ [cytosol] + Riboflavin [cytosol]
   Genes: WP_028530357.1

56. Ferredoxin:NAD oxidoreductase ( 2 protons traslocation)
   3 H+ [cytosol] + NAD+ [cytosol] + Ferredoxin (reduced form 4:2) [cytosol] -> NADH [cytosol] + 2 H+ [extracellular space] + Ferredoxin (oxidized form 4:2) [cytosol]
   Genes: WP_028528385.1 and WP_028528386.1 and WP_028528387.1 and WP_028528388.1 and WP_028528389.1 and WP_028528390.1

57. Sulfur diffusion
   Sulfur [extracellular space] <-> Sulfur [cytosol]
   Genes: none (spontaneous)

58. Sucrose transport via PEP:Pyr PTS
   Phosphoenolpyruvate [cytosol] + Sucrose [extracellular space] -> Pyruvate [cytosol] + Sucrose 6-phosphate [cytosol]
   Genes: WP_028528649.1 and WP_028529874.1 and WP_028530069.1

59. Sulfate transport via ABC system, EC 3.6.3.25
   ATP [cytosol] + H2O [cytosol] + Sulfate [extracellular space] -> ADP [cytosol] + H+ [cytosol] + Phosphate [cytosol] + Sulfate [cytosol]

60. Tartrate/succinate antiporter
   Succinate [cytosol] + L-tartrate [extracellular space] <-> L-tartrate [cytosol] + Succinate [extracellular space]

61. Trehalose  transport via ABC system
   ATP [cytosol] + H2O [cytosol] + Trehalose [extracellular space] -> ADP [cytosol] + H+ [cytosol] + Phosphate [cytosol] + Trehalose [cytosol]
   Genes: WP_028527409.1 and WP_028529486.1 and WP_028530150.1

62. Urate permease
   H+ [extracellular space] + Urate [extracellular space] <-> H+ [cytosol] + Urate [cytosol]

63. L valine reversible transport via proton symport
   H+ [extracellular space] + L-Valine [extracellular space] <-> H+ [cytosol] + L-Valine [cytosol]
   Genes: WP_028529665.1 or (WP_028527692.1 and WP_044983030.1)

64. D-xylose transport via ABC system
   ATP [cytosol] + H2O [cytosol] + D-Xylose [extracellular space] -> ADP [cytosol] + H+ [cytosol] + Phosphate [cytosol] + D-Xylose [cytosol]
   Genes: (WP_028527269.1 and WP_028528434.1 and WP_083963264.1) or (WP_028527280.1 and WP_028528883.1 and WP_044983401.1) or (WP_028527409.1 and WP_028529486.1 and WP_028530150.1)

65. Zinc transport via ABC system, EC 3.6.3.5
   ATP [cytosol] + H2O [cytosol] + Zinc [extracellular space] -> ADP [cytosol] + H+ [cytosol] + Phosphate [cytosol] + Zinc [cytosol]
   Genes: WP_028528584.1 and WP_028528585.1 and WP_028528586.1

66. Nitrite transport in via proton symport, reversible
   H+ [extracellular space] + Nitrite [extracellular space] <-> H+ [cytosol] + Nitrite [cytosol]
   Genes: WP_028528692.1

67. Nitrite transport out via proton antiport
   Nitrite [cytosol] + H+ [extracellular space] -> H+ [cytosol] + Nitrite [extracellular space]
   Genes: WP_028527681.1 or WP_028528692.1

68. D-ribose transport via ABC system, EC 3.6.3.17
   ATP [cytosol] + H2O [cytosol] + D-Ribose [extracellular space] -> ADP [cytosol] + H+ [cytosol] + Phosphate [cytosol] + D-Ribose [cytosol]
   Genes: (WP_028527409.1 and WP_028529486.1 and WP_028530150.1) or (WP_028527457.1 and WP_028528304.1 and WP_028530216.1 and WP_049898320.1) or (WP_028527700.1 and WP_028528298.1 and WP_028528304.1 and WP_028528884.1) or (WP_028528287.1 and WP_028528305.1 and WP_028528306.1 and WP_028528307.1)

69. D ribose transport out via ABC system
   ATP [cytosol] + H2O [cytosol] + D-Ribose [cytosol] -> ADP [cytosol] + H+ [cytosol] + Phosphate [cytosol] + D-Ribose [extracellular space]
   Genes: WP_028528287.1 and WP_028528305.1 and WP_028528306.1 and WP_028528307.1

Genes: WP_049898109.1, WP_028529999.1, WP_028527424.1, WP_083963473.1, WP_028528990.1, WP_028530289.1, WP_044983646.1, WP_028530490.1, WP_028530491.1, WP_028530492.1, WP_028530179.1, WP_028529177.1, WP_083963450.1, WP_028527571.1, WP_028527796.1, WP_028529638.1, WP_028530301.1, WP_028527322.1, WP_028527323.1, WP_028527682.1, WP_049898352.1, WP_028528454.1, WP_028528802.1, WP_028527409.1, WP_028529486.1, WP_028530150.1, WP_028528869.1, WP_028529596.1, WP_028529597.1, WP_028529598.1, WP_028528868.1, WP_028527733.1, WP_028527861.1, WP_049898316.1, WP_028529665.1, WP_028527692.1, WP_044983030.1, WP_028527286.1, WP_028527506.1, WP_028527508.1, WP_028529394.1, WP_049898028.1, WP_049898029.1, WP_028528134.1, WP_044983006.1, WP_028529053.1, WP_028529054.1, WP_028529055.1, WP_028530061.1, WP_028530065.1, WP_044983505.1, WP_028528610.1, WP_028527865.1, WP_028527866.1, WP_028527867.1, WP_028527868.1, WP_049898051.1, WP_028528692.1, WP_028527681.1, WP_083963322.1, WP_028528862.1, WP_028528863.1, WP_044983301.1, WP_028527407.1, WP_028528754.1, WP_044983180.1, WP_028527457.1, WP_028528304.1, WP_028530216.1, WP_049898320.1, WP_028527700.1, WP_028528298.1, WP_028528884.1, WP_028528287.1, WP_028528305.1, WP_028528306.1, WP_028528307.1, WP_028530357.1, WP_028528385.1, WP_028528386.1, WP_028528387.1, WP_028528388.1, WP_028528389.1, WP_028528390.1, WP_028528649.1, WP_028529874.1, WP_028530069.1, WP_028527269.1, WP_028528434.1, WP_083963264.1, WP_028527280.1, WP_028528883.1, WP_044983401.1, WP_028528584.1, WP_028528585.1, WP_028528586.1